AOryzifermentans (Anna-cell/mimeco): tetrapyrrole biosynthesis I (from glutamate)
Organism: an organism or community that the file does not name
3 reactions and 4 genes.

1. 5-aminolevulinate hydro-lyase (adding 5-aminolevulinate and cyclizing; porphobilinogen-forming), EC 4.2.1.24
   2 5-Aminolevulinate -> 2 H2O + H+ + Porphobilinogen  (cytosol)
   Genes: WP_006117461.1
   KEGG R00036; MetaNetX MNXR103095

2. porphobilinogen:(4-[2-carboxyethyl]-3-[carboxymethyl]pyrrol-2-yl)methyltransferase (hydrolysing), EC 2.5.1.61, 4.3.1.8
   H2O + 4 Porphobilinogen -> 4 NH3 + Hydroxymethylbilane  (cytosol)
   Genes: WP_035353999.1
   KEGG R00084; MetaNetX MNXR100658

3. L-Glutamate:tRNA(Glu) ligase (AMP-forming), EC 6.1.1.17
   ATP + L-Glutamate + tRNA-Glu -> PPi + H+ + AMP + L-Glutamyl-tRNA-Glu  (cytosol)
   Genes: WP_089179347.1 or WP_089179895.1
   KEGG R05578; MetaNetX MNXR100295